De Novo Triacylglycerol Biosynthesis TG(16:1(9Z)/22:4(7Z,10Z,13Z,16Z)/20:2(11Z,14Z)) (SMP0159344, PW161013)

Organism: Bos taurus
Category: Metabolite Pathway / Metabolic
Propagated by homology from SMP0032921

Description:
A triglyceride (TG, triacylglycerol, TAG, or triacylglyceride) is an ester derived from glycerol and three fatty acids. Triglycerides are the main constituents of body fat in humans and other animals, as well as vegetable fat. They are also present in the blood to enable the bidirectional transference of adipose fat and blood glucose from the liver, and are a major component of human skin oils. (Wikipedia) De novo biosynthesis of triglycerides is also known as the phosphatidic acid pathway, and it is mainly associated with the liver and adipose tissue. All membrane-localized enzymes are coloured dark green in the image. First, dihydroxyacetone phosphate (or glycerone phosphate) from glycolysis is used by the cytosolic enzyme glycerol-3-phosphate dehydrogenase [NAD(+)] to synthesize sn-glycerol 3-phosphate. Second, the mitochondrial outer membrane enzyme glycerol-3-phosphate acyltransferase esterifies an acyl-group to the sn-1 position of sn-glycerol 3-phosphate to form 1-acyl-sn-glycerol 3-phosphate (lysophosphatidic acid or LPA). The next three steps are localized to the endoplasmic reticulum membrane. The enzyme 1-acyl-sn-glycerol-3-phosphate acyltransferase converts LPA into phosphatidic acid (1,2-diacyl-sn-glycerol 3-phosphate) by esterifying an acyl-group to the sn-2 position of the glycerol backbone. Next, magnesium-dependent phosphatidate phosphatase catalyzes the conversion of phosphatidic acid into diacylglycerol. Last, the enzyme diacylglycerol O-acyltransferase synthesizes triacylglycerol from diacylglycerol and a fatty acyl-CoA.

Reactions among these elements:
1. Dihydroxyacetone phosphate + NADH => Glycerol 3-phosphate + NAD; catalyst: Glycerol-3-phosphate dehydrogenase [NAD(+)], cytoplasmic (GPD1)
2. Palmitoleyl-CoA + Glycerol 3-phosphate => Coenzyme A + LysoPA(16:1(9Z)/0:0); catalyst: Glycerol-3-phosphate acyltransferase (GNPAT), glycerol-3-phosphate acyltransferase
3. LysoPA(16:1(9Z)/0:0) + Adrenoyl-CoA => Coenzyme A + PA(16:1(9Z)/22:4(7Z,10Z,13Z,16Z)); catalyst: 1-Acyl-sn-glycerol-3-phosphate acyltransferase (AGPAT1)
4. PA(16:1(9Z)/22:4(7Z,10Z,13Z,16Z)) + Water => DG(16:1(9Z)/22:4(7Z,10Z,13Z,16Z)/0:0) + Phosphate; catalyst: Phosphatidate phosphatase
5. DG(16:1(9Z)/22:4(7Z,10Z,13Z,16Z)/0:0) + Eicosadienoyl-CoA => TG(16:1(9Z)/22:4(7Z,10Z,13Z,16Z)/20:2(11Z,14Z)) + Coenzyme A; catalyst: Diacylglycerol O-acyltransferase

Proteins:
Glycerol-3-phosphate dehydrogenase [NAD(+)], cytoplasmic (GPD1, Q5EA88)

Metabolites:
Adrenoyl-CoA; Coenzyme A; DG(16:1(9Z)/22:4(7Z,10Z,13Z,16Z)/0:0); Dihydroxyacetone phosphate; Eicosadienoyl-CoA; Glycerol 3-phosphate; Hydrogen Ion; LysoPA(16:1(9Z)/0:0); NAD; NADH; PA(16:1(9Z)/22:4(7Z,10Z,13Z,16Z)); Palmitoleyl-CoA; Phosphate; TG(16:1(9Z)/22:4(7Z,10Z,13Z,16Z)/20:2(11Z,14Z)); Water

References:
PMID 16305752, PMID 16276094, PMID 11860120, PMID 19393038, PMID 11827942, PMID 12077321